Pathway: Thiamine metabolism - Bacillus sp. NSP9.1
KEGG pathway banp00730
Organism: Bacillus sp. NSP9.1 (Prokaryotes > Bacteria > Bacilli > Bacillus)
Derived from the reference map by orthology, which does not show that the pathway is active here.
Only part of this genome's gene assignments is listed here.
Class: Metabolism > Metabolism of cofactors and vitamins

Reactions
Thiamin monophosphate => Thiamine. Thiamin monophosphate + H2O <=> Thiamine + Orthophosphate (R02135, EC 3.1.3.1). Catalysed by alkaline phosphatase: phoB (M654_016495).
